Rhamnolipid Biosynthesis RL(12:1(3-OH,6Z)/6:0(3-OH)) (PW123734)

Organism: Pseudomonas aeruginosa
Category: Metabolic

Reactions among these elements:
1. 2 (3R)-3-Hydroxyacyl-[acyl-carrier protein]  + Water => HAA(12:1(3-OH,6Z)/6:0(3-OH)) + Hydrogen Ion + 2 [Acyl-carrier protein]; catalysed by Rhamnosyltransferase subunit A (rhlA)
2. Glucose 6-phosphate <=> Glucose 1-phosphate; catalysed by Phosphomannomutase/phosphoglucomutase (algC)
3. Thymidine 5'-triphosphate + Glucose 1-phosphate => dTDP-D-glucose + Pyrophosphate; catalysed by Glucose-1-phosphate thymidylyltransferase
4. dTDP-D-glucose => dTDP-4-dehydro-6-deoxy-D-glucose + Water; catalysed by dTDP-glucose 4,6-dehydratase
5. dTDP-4-dehydro-6-deoxy-D-glucose <=> dTDP-4-dehydro-β-L-rhamnose; catalysed by dTDP-4-dehydrorhamnose 3,5-epimerase (rmlC)
6. dTDP-4-dehydro-β-L-rhamnose + NADPH + Hydrogen Ion => NADP + dTDP-β-L-rhamnose; catalysed by dTDP-4-Dehydrorhamnose reductase, dTDP-4-dehydrorhamnose reductase

Proteins:
Phosphomannomutase/phosphoglucomutase (algC, P26276); dTDP-4-dehydrorhamnose 3,5-epimerase (rmlC, Q7AYQ8); dTDP-4-dehydrorhamnose 3,5-epimerase (rmlC, Q9HU21); 3-(3-Hydroxydecanoyloxy)decanoate synthase (rhlA, Q51559); Glucose-1-phosphate thymidylyltransferase; dTDP-glucose 4,6-dehydratase; dTDP-4-dehydrorhamnose reductase; Rhamnosyltransferase chain B; Rhamnosyltransferase 2

Genes in the diagram:
rmlA, rmlB, rmlD, rhlB, rhlC

Metabolites:
(3R)-3-Hydroxyacyl-[acyl-carrier protein] ; [ACP]; [Acyl-carrier protein]; diRL(12:1(3-OH,6Z)/6:0(3-OH)); dTDP-4-dehydro-6-deoxy-D-glucose; dTDP-4-dehydro-β-L-rhamnose; dTDP-D-glucose; dTDP-β-L-rhamnose; Fatty acid; Glucose 1-phosphate; Glucose 6-phosphate; HAA(12:1(3-OH,6Z)/6:0(3-OH)); Hydrogen Ion; Magnesium; monoRL(12:1(3-OH,6Z)/6:0(3-OH)); NAD; NADP; NADPH; Pyrophosphate; Thymidine 5'-triphosphate; Water

Description:
Rhamnolipids (RL) consist of a fatty acyl moiety composed of a 3-(3-hydroxyalkanoyloxy)alkaloid acid (HAA) and a sugar moiety composed of one or two rhamnose sugars. Rhamnolipids function as surfactants and virulence factors and are involved in biofilm formation and cell motility. The rhamnose sugar component is produced via the dTDP-L-rhamnose biosynthetic pathway which forms dTDP-L-rhamnose from glucose 6-phosphate (G6P) in five steps. First, glucose 6-phosphate is converted into glucose 1-phosphate (G1P) via the enzyme phosphoglucomutase (AlgC). Second, glucose 1-phosphate is converted into dTDP-D-glucose via the enzyme glucose-1-phosphate thymidylyltransferase (RmlA). Third, dTDP-D-glucose is converted into dTDP-4-dehydro-6-deoxy-D-glucose via the enzyme dTDP-glucose 4,6-dehydratase (RmlB). Fourth, dTDP-4-dehydro-6-deoxy-D-glucose is converted into dTDP-4-dehydro-L-rhamnose via the enzyme dTDP-4-dehydrorhamnose 3,5-epimerase (RmlC). Fifth, dTDP-4-dehydro-L-rhamnose is converted into dTDP-L-rhamnose via the enzyme dTDP-4-dehydrorhamnose reductase (RmlD). The HAA component is synthesized from 3-hydroxyacyl-[acyl-carrier protein] diverted from fatty acid biosynthesis via the enzyme 3-(3-hydroxydecanoyloxy)decanoate synthase (RhIA). The final step in rhamnolipid biosynthesis is the formation of the glycosidic link between the rhamnose sugar component and the HAA component. This is accomplished by two rhamnosyltransferases (RhlB and RhlC) which catalyze sequential glycosyl transfer reactions to first form mono-rhamnolipids (via RhIB) and then di-rhamnolipids (via RhIC). RHlA, RHlB, and RHlC are associated with the inner membrane.

References:
PMID 16160828, PMID 10521708, PMID 30919102, PMID 28599506